One subsystem of 2014_09_17_model (marichards/methanococcus), a genome-scale metabolic model of an organism or community that the file does not name: 9 reactions and 6 genes.
The model file names no subsystems; reactions are grouped by the subsystem or pathway that their identifiers have in BiGG, VMH, KEGG or MetaCyc, so a group may be only a fragment of its pathway.

- NADP + L-Aspartate -> 2 H + NADPH + Iminoaspartate in the cytosol. L-aspartate:NADP+ oxidoreductase (deaminating) (EC 1.4.1.21), encoded by mmp0737.
- Iminoaspartate + Glycerone-phosphate -> H + 2 H2O + Phosphate + Quinolinate in the cytosol. quinolinate synthase (EC 2.5.1.72), encoded by mmp1242.
- 2 H + Quinolinate + PRPP -> CO2 + PPi + Nicotinate_ribonucleotide in the cytosol. Nicotinate-nucleotide:pyrophosphate phosphoribosyltransferase (EC 2.4.2.19), encoded by mmp0877.
- ATP + Nicotinate_ribonucleotide -> PPi + Deamido-NAD in the cytosol. ATP:nicotinamide-nucleotide adenylyltransferase (EC 2.7.7.1, 2.7.7.18), encoded by unknown gene.
- ATP + NH3 + Deamido-NAD -> NAD + PPi + AMP in the cytosol. Deamino-NAD+:ammonia ligase (AMP-forming) (EC 6.3.1.5, 6.3.5.1), encoded by mmp1349.
- NAD + L-Aspartate -> 2 H + NADH + Iminoaspartate in the cytosol. L-aspartate:NAD+ oxidoreductase (deaminating) (EC 1.4.1.21), encoded by mmp0737.
- ATP + Nicotinamide_ribonucleotide <-> NAD + PPi in the cytosol. ATP:nicotinamide-nucleotide adenylyltransferase (EC 2.7.7.1, 2.7.7.18), encoded by mmp1578.
- NAD + ATP <-> NADP + ADP in the cytosol. ATP:NAD+ 2'-phosphotransferase (EC 2.7.1.23), encoded by mmp1489.
- H + Niacin + PRPP -> PPi + Nicotinate_ribonucleotide in the cytosol. Nicotinate D-ribonucleotide:pyrophosphate phosphoribosyltransferase (EC 2.4.2.11), encoded by unknown gene.

Subsystem: Nicotinate and nicotinamide metabolism